UDP-N-acetyl-D-glucosamine biosynthesis II in an organism or community that the file does not name
Subsystem of azospira_genomic (mishakula-group/community_sampling), a genome-scale metabolic model of an organism or community that the file does not name. It holds 40 reactions and 8 genes.
The model file names no subsystems; reactions are grouped by the subsystem or pathway that their identifiers have in BiGG, VMH, KEGG or MetaCyc, so a group may be only a fragment of its pathway.

1. ATP:D-glucose 6-phosphotransferase, EC 2.7.1.1, 2.7.1.2
   D-Glucose0 [oryzae_c] + ATP0 [oryzae_c] + 0.01 oryzae_HEX1_oryzae_c upper bound [fraction_reaction] -> H+0 [oryzae_c] + ADP0 [oryzae_c] + D-glucose-6-phosphate0 [oryzae_c]
   KEGG R00299; MetaNetX MNXR100612

2. D-glucose-6-phosphate aldose-ketose-isomerase, EC 5.3.1.9
   D-glucose-6-phosphate0 [oryzae_c] + 0.01 oryzae_rxn00558_oryzae_c0_oryzae_c upper bound [fraction_reaction] <-> D-fructose-6-phosphate0 [oryzae_c] + 0.01 oryzae_rxn00558_oryzae_c0_oryzae_c lower bound [fraction_reaction]
   Genes: oryzae_NC_016616_1_1297474_1299084
   KEGG R00771; MetaNetX MNXR106678

3. L-glutamine:D-fructose-6-phosphate isomerase (deaminating), EC 2.6.1.16, 5.3.1.19
   L-Glutamine0 [oryzae_c] + D-fructose-6-phosphate0 [oryzae_c] + 0.01 oryzae_rxn00555_oryzae_c0_oryzae_c upper bound [fraction_reaction] <-> L-Glutamate0 [oryzae_c] + D-Glucosamine phosphate0 [oryzae_c] + 0.01 oryzae_rxn00555_oryzae_c0_oryzae_c lower bound [fraction_reaction]
   Genes: oryzae_NC_016616_1_1143987_1145810
   KEGG R00768; MetaNetX MNXR106675

4. acetyl-CoA:D-glucosamine-6-phosphate N-acetyltransferase, EC 2.3.1.4
   Acetyl-CoA0 [oryzae_c] + D-Glucosamine phosphate0 [oryzae_c] + 0.01 oryzae_ACGAM6PS_oryzae_c upper bound [fraction_reaction] -> H+0 [oryzae_c] + CoA0 [oryzae_c] + N-Acetyl-D-glucosamine 6-phosphate0 [oryzae_c]
   Genes: oryzae_NC_016616_1_1718770_1720272 or oryzae_NC_016616_1_2448198_2446711 or oryzae_NC_016616_1_2688478_2689956 or oryzae_NC_016616_1_998360_996870
   KEGG R02058; MetaNetX MNXR95248

5. N-Acetyl-D-glucosamine 1-phosphate 1,6-phosphomutase, EC 5.4.2.3, 2.7.5.2
   N-Acetyl-D-glucosamine 6-phosphate0 [oryzae_c] + 0.01 oryzae_rxn01505_oryzae_c0_oryzae_c upper bound [fraction_reaction] <-> N-Acetyl-D-glucosamine1-phosphate0 [oryzae_c] + 0.01 oryzae_rxn01505_oryzae_c0_oryzae_c lower bound [fraction_reaction]
   Genes: oryzae_NC_016616_1_3273134_3271800

6. UTP:N-acetyl-alpha-D-glucosamine-1-phosphate uridylyltransferase, EC 2.7.7.23
   UTP0 [oryzae_c] + N-Acetyl-D-glucosamine1-phosphate0 [oryzae_c] + 0.01 oryzae_rxn00293_oryzae_c0_oryzae_c upper bound [fraction_reaction] <-> PPi0 [oryzae_c] + UDP-N-acetylglucosamine0 [oryzae_c] + 0.01 oryzae_rxn00293_oryzae_c0_oryzae_c lower bound [fraction_reaction]
   Genes: oryzae_NC_016616_1_1142307_1143659

7. L-glutamine:D-fructose-6-phosphate isomerase (deaminating), EC 2.6.1.16, 5.3.1.19
   L-Glutamine0 [oryzae_c] + beta-D-Fructose 6-phosphate0 [oryzae_c] + 0.01 oryzae_rxn15064_oryzae_c0_oryzae_c upper bound [fraction_reaction] <-> L-Glutamate0 [oryzae_c] + D-Glucosamine phosphate0 [oryzae_c] + 0.01 oryzae_rxn15064_oryzae_c0_oryzae_c lower bound [fraction_reaction]
   Genes: oryzae_NC_016616_1_1143987_1145810

8. beta-D-Glucose 6-phosphate ketol-isomerase, EC 5.3.1.9
   beta-D-Glucose 6-phosphate0 [oryzae_c] + 0.01 oryzae_rxn02380_oryzae_c0_oryzae_c upper bound [fraction_reaction] <-> D-fructose-6-phosphate0 [oryzae_c] + 0.01 oryzae_rxn02380_oryzae_c0_oryzae_c lower bound [fraction_reaction]
   Genes: oryzae_NC_016616_1_1297474_1299084

9. alpha-D-Glucose 6-phosphate ketol-isomerase, EC 5.3.1.9
   D-glucose-6-phosphate0 [oryzae_c] + 0.01 oryzae_rxn01977_oryzae_c0_oryzae_c upper bound [fraction_reaction] <-> beta-D-Glucose 6-phosphate0 [oryzae_c] + 0.01 oryzae_rxn01977_oryzae_c0_oryzae_c lower bound [fraction_reaction]
   Genes: oryzae_NC_016616_1_1297474_1299084

10. ITP:D-glucose 6-phosphotransferase, EC 2.7.1.1, 2.7.1.2
   D-Glucose0 [oryzae_c] + ITP0 [oryzae_c] + 0.01 oryzae_r0354_oryzae_c upper bound [fraction_reaction] -> H+0 [oryzae_c] + D-glucose-6-phosphate0 [oryzae_c] + IDP0 [oryzae_c]
   KEGG R00725; MetaNetX MNXR105324

11. ATP:D-fructose 6-phosphotransferase, EC 2.7.1.4
   ATP0 [oryzae_c] + D-Fructose0 [oryzae_c] + 0.01 oryzae_rxn00547_oryzae_c0_oryzae_c upper bound [fraction_reaction] -> H+0 [oryzae_c] + ADP0 [oryzae_c] + D-fructose-6-phosphate0 [oryzae_c]
   KEGG R00760; MetaNetX MNXR106668

12. ITP:D-fructose 6-phosphotransferase, EC 2.7.1.1, 2.7.1.2
   ITP0 [oryzae_c] + D-Fructose0 [oryzae_c] + 0.01 oryzae_rxn00635_oryzae_c0_oryzae_c upper bound [fraction_reaction] -> H+0 [oryzae_c] + IDP0 [oryzae_c] + D-fructose-6-phosphate0 [oryzae_c]
   KEGG R00876; MetaNetX MNXR106729

13. dATP:D-glucose 6-phosphotransferase, EC 2.7.1.1, 2.7.1.2
   D-Glucose0 [oryzae_c] + dATP0 [oryzae_c] + 0.01 oryzae_r0355_oryzae_c upper bound [fraction_reaction] -> H+0 [oryzae_c] + D-glucose-6-phosphate0 [oryzae_c] + dADP0 [oryzae_c]
   KEGG R01139; MetaNetX MNXR105325

14. dATP:D-fructose 6-phosphotransferase, EC 2.7.1.1, 2.7.1.2
   D-Fructose0 [oryzae_c] + dATP0 [oryzae_c] + 0.01 oryzae_rxn00842_oryzae_c0_oryzae_c upper bound [fraction_reaction] -> H+0 [oryzae_c] + D-fructose-6-phosphate0 [oryzae_c] + dADP0 [oryzae_c]
   KEGG R01140; MetaNetX MNXR106836

15. ATP:D-mannose 6-phosphotransferase, EC 2.7.1.7
   ATP0 [oryzae_c] + D-Mannose0 [oryzae_c] + 0.01 oryzae_AM6PTh_oryzae_c upper bound [fraction_reaction] -> H+0 [oryzae_c] + ADP0 [oryzae_c] + D-mannose-6-phosphate0 [oryzae_c]
   KEGG R01326; MetaNetX MNXR95795

16. ITP:D-mannose 6-phosphotransferase, EC 2.7.1.1, 2.7.1.2
   ITP0 [oryzae_c] + D-Mannose0 [oryzae_c] + 0.01 oryzae_r0360_oryzae_c upper bound [fraction_reaction] -> H+0 [oryzae_c] + IDP0 [oryzae_c] + D-mannose-6-phosphate0 [oryzae_c]
   KEGG R01327; MetaNetX MNXR105328

17. dATP:D-mannose 6-phosphotransferase, EC 2.7.1.1, 2.7.1.2
   dATP0 [oryzae_c] + D-Mannose0 [oryzae_c] + 0.01 oryzae_r0361_oryzae_c upper bound [fraction_reaction] -> H+0 [oryzae_c] + D-mannose-6-phosphate0 [oryzae_c] + dADP0 [oryzae_c]
   KEGG R01330; MetaNetX MNXR105329

18. ATP:beta-D-glucose 6-phosphotransferase, EC 2.7.1.1, 2.7.1.2
   ATP0 [oryzae_c] + beta-D-Glucose0 [oryzae_c] + 0.01 oryzae_rxn01169_oryzae_c0_oryzae_c upper bound [fraction_reaction] -> H+0 [oryzae_c] + ADP0 [oryzae_c] + beta-D-Glucose 6-phosphate0 [oryzae_c]
   KEGG R01600; MetaNetX MNXR107081

19. ATP:D-glucosamine 6-phosphotransferase, EC 2.7.1.1, 2.7.1.2
   ATP0 [oryzae_c] + GLUM0 [oryzae_c] + 0.01 oryzae_HEX10_oryzae_c upper bound [fraction_reaction] -> H+0 [oryzae_c] + ADP0 [oryzae_c] + D-Glucosamine phosphate0 [oryzae_c]
   KEGG R01961; MetaNetX MNXR100613

20. ITP:D-glucosamine 6-phosphotransferase, EC 2.7.1.1, 2.7.1.2
   ITP0 [oryzae_c] + GLUM0 [oryzae_c] + 0.01 oryzae_r0363_oryzae_c upper bound [fraction_reaction] -> H+0 [oryzae_c] + IDP0 [oryzae_c] + D-Glucosamine phosphate0 [oryzae_c]
   KEGG R01964; MetaNetX MNXR105330

21. dATP:D-glucosamine 6-phosphotransferase, EC 2.7.1.1, 2.7.1.2
   dATP0 [oryzae_c] + GLUM0 [oryzae_c] + 0.01 oryzae_r0364_oryzae_c upper bound [fraction_reaction] -> H+0 [oryzae_c] + D-Glucosamine phosphate0 [oryzae_c] + dADP0 [oryzae_c]
   KEGG R01965; MetaNetX MNXR105331

22. ITP:D-glucose 6-phosphotransferase, EC 2.7.1.1, 2.7.1.2
   ITP0 [oryzae_c] + alpha-D-Glucose0 [oryzae_c] + 0.01 oryzae_rxn15058_oryzae_c0_oryzae_c upper bound [fraction_reaction] -> H+0 [oryzae_c] + IDP0 [oryzae_c] + alpha-D-Glucose 6-phosphate0 [oryzae_c]

23. alpha-D-Glucose 6-phosphate ketol-isomerase, EC 5.3.1.9
   alpha-D-Glucose 6-phosphate0 [oryzae_c] + 0.01 oryzae_rxn15364_oryzae_c0_oryzae_c upper bound [fraction_reaction] <-> beta-D-Fructose 6-phosphate0 [oryzae_c] + 0.01 oryzae_rxn15364_oryzae_c0_oryzae_c lower bound [fraction_reaction]
   Genes: oryzae_NC_016616_1_1297474_1299084

24. ITP:D-glucose 6-phosphotransferase, EC 2.7.1.1, 2.7.1.2
   ITP0 [oryzae_c] + beta-D-Glucose0 [oryzae_c] + 0.01 oryzae_rxn15059_oryzae_c0_oryzae_c upper bound [fraction_reaction] -> H+0 [oryzae_c] + IDP0 [oryzae_c] + beta-D-Glucose 6-phosphate0 [oryzae_c]

25. ATP:D-fructose 6-phosphotransferase, EC 2.7.1.4
   ATP0 [oryzae_c] + D-Fructose0 [oryzae_c] + 0.01 oryzae_rxn15081_oryzae_c0_oryzae_c upper bound [fraction_reaction] -> H+0 [oryzae_c] + ADP0 [oryzae_c] + beta-D-Fructose 6-phosphate0 [oryzae_c]

26. ITP:D-fructose 6-phosphotransferase, EC 2.7.1.1, 2.7.1.2
   ITP0 [oryzae_c] + D-Fructose0 [oryzae_c] + 0.01 oryzae_rxn15084_oryzae_c0_oryzae_c upper bound [fraction_reaction] -> H+0 [oryzae_c] + IDP0 [oryzae_c] + beta-D-Fructose 6-phosphate0 [oryzae_c]

27. dATP:D-glucose 6-phosphotransferase, EC 2.7.1.1, 2.7.1.2
   dATP0 [oryzae_c] + alpha-D-Glucose0 [oryzae_c] + 0.01 oryzae_rxn15148_oryzae_c0_oryzae_c upper bound [fraction_reaction] -> H+0 [oryzae_c] + dADP0 [oryzae_c] + alpha-D-Glucose 6-phosphate0 [oryzae_c]

28. dATP:D-glucose 6-phosphotransferase, EC 2.7.1.1, 2.7.1.2
   dATP0 [oryzae_c] + beta-D-Glucose0 [oryzae_c] + 0.01 oryzae_rxn15149_oryzae_c0_oryzae_c upper bound [fraction_reaction] -> H+0 [oryzae_c] + dADP0 [oryzae_c] + beta-D-Glucose 6-phosphate0 [oryzae_c]

29. dATP:D-fructose 6-phosphotransferase, EC 2.7.1.1, 2.7.1.2
   D-Fructose0 [oryzae_c] + dATP0 [oryzae_c] + 0.01 oryzae_rxn15150_oryzae_c0_oryzae_c upper bound [fraction_reaction] -> H+0 [oryzae_c] + dADP0 [oryzae_c] + beta-D-Fructose 6-phosphate0 [oryzae_c]

30. ATP:D-mannose 6-phosphotransferase, EC 2.7.1.1, 2.7.1.2
   ATP0 [oryzae_c] + alpha-D-Mannose0 [oryzae_c] + 0.01 oryzae_rxn15173_oryzae_c0_oryzae_c upper bound [fraction_reaction] -> H+0 [oryzae_c] + ADP0 [oryzae_c] + D-mannose-6-phosphate0 [oryzae_c]

31. ATP:D-mannose 6-phosphotransferase, EC 2.7.1.1, 2.7.1.2
   ATP0 [oryzae_c] + beta-D-Mannose0 [oryzae_c] + 0.01 oryzae_rxn15174_oryzae_c0_oryzae_c upper bound [fraction_reaction] -> H+0 [oryzae_c] + ADP0 [oryzae_c] + D-mannose-6-phosphate0 [oryzae_c]

32. ITP:D-mannose 6-phosphotransferase, EC 2.7.1.1, 2.7.1.2
   ITP0 [oryzae_c] + alpha-D-Mannose0 [oryzae_c] + 0.01 oryzae_rxn15175_oryzae_c0_oryzae_c upper bound [fraction_reaction] -> H+0 [oryzae_c] + IDP0 [oryzae_c] + D-mannose-6-phosphate0 [oryzae_c]

33. ITP:D-mannose 6-phosphotransferase, EC 2.7.1.1, 2.7.1.2
   ITP0 [oryzae_c] + beta-D-Mannose0 [oryzae_c] + 0.01 oryzae_rxn15176_oryzae_c0_oryzae_c upper bound [fraction_reaction] -> H+0 [oryzae_c] + IDP0 [oryzae_c] + D-mannose-6-phosphate0 [oryzae_c]

34. dATP:D-mannose 6-phosphotransferase, EC 2.7.1.1, 2.7.1.2
   dATP0 [oryzae_c] + alpha-D-Mannose0 [oryzae_c] + 0.01 oryzae_rxn15180_oryzae_c0_oryzae_c upper bound [fraction_reaction] -> H+0 [oryzae_c] + D-mannose-6-phosphate0 [oryzae_c] + dADP0 [oryzae_c]

35. dATP:D-mannose 6-phosphotransferase, EC 2.7.1.1, 2.7.1.2
   dATP0 [oryzae_c] + beta-D-Mannose0 [oryzae_c] + 0.01 oryzae_rxn15181_oryzae_c0_oryzae_c upper bound [fraction_reaction] -> H+0 [oryzae_c] + D-mannose-6-phosphate0 [oryzae_c] + dADP0 [oryzae_c]

36. ATP:alpha-D-glucose 6-phosphotransferase, EC 2.7.1.1, 2.7.1.2
   ATP0 [oryzae_c] + alpha-D-Glucose0 [oryzae_c] + 0.01 oryzae_rxn15249_oryzae_c0_oryzae_c upper bound [fraction_reaction] -> H+0 [oryzae_c] + ADP0 [oryzae_c] + alpha-D-Glucose 6-phosphate0 [oryzae_c]

37. ATP:D-glucosamine 6-phosphotransferase, EC 2.7.1.1, 2.7.1.2
   ATP0 [oryzae_c] + beta-D-Glucosamine0 [oryzae_c] + 0.01 oryzae_rxn15284_oryzae_c0_oryzae_c upper bound [fraction_reaction] -> H+0 [oryzae_c] + ADP0 [oryzae_c] + D-Glucosamine phosphate0 [oryzae_c]

38. ITP:D-glucosamine 6-phosphotransferase, EC 2.7.1.1, 2.7.1.2
   ITP0 [oryzae_c] + beta-D-Glucosamine0 [oryzae_c] + 0.01 oryzae_rxn15287_oryzae_c0_oryzae_c upper bound [fraction_reaction] -> H+0 [oryzae_c] + IDP0 [oryzae_c] + D-Glucosamine phosphate0 [oryzae_c]

39. dATP:D-glucosamine 6-phosphotransferase, EC 2.7.1.1, 2.7.1.2
   dATP0 [oryzae_c] + beta-D-Glucosamine0 [oryzae_c] + 0.01 oryzae_rxn15288_oryzae_c0_oryzae_c upper bound [fraction_reaction] -> H+0 [oryzae_c] + D-Glucosamine phosphate0 [oryzae_c] + dADP0 [oryzae_c]

40. ATP:D-fructose 6-phosphotransferase, EC 2.7.1.4
   ATP0 [oryzae_c] + beta-D-Fructose0 [oryzae_c] + 0.01 oryzae_rxn15435_oryzae_c0_oryzae_c upper bound [fraction_reaction] -> H+0 [oryzae_c] + ADP0 [oryzae_c] + beta-D-Fructose 6-phosphate0 [oryzae_c]

Genes: oryzae_NC_016616_1_1142307_1143659, oryzae_NC_016616_1_1143987_1145810, oryzae_NC_016616_1_1297474_1299084, oryzae_NC_016616_1_1718770_1720272, oryzae_NC_016616_1_2448198_2446711, oryzae_NC_016616_1_2688478_2689956, oryzae_NC_016616_1_998360_996870, oryzae_NC_016616_1_3273134_3271800